iECUMN_1333 (pascalaldo/bigg_models_data): Exchange and demand reactions
Organism: an organism or community that the file does not name
219 reactions.

Boundary reactions, cytosol, leaves the system: p-Cresol; Aminoacetaldehyde; (2R,4S)-2-methyl-2,3,3,4-tetrahydroxytetrahydrofuran; Oxamate.

Boundary reactions, extracellular space, leaves the system: (R)-Propane-1,2-diol; (S)-Propane-1,2-diol; 1,4-alpha-D-glucan; 2',3'-Cyclic AMP; 2',3'-Cyclic CMP; 2',3'-Cyclic GMP; 2',3'-Cyclic UMP; 2,3-diaminopropionate; meso-2,6-Diaminoheptanedioate; 3,4-Dihydroxyphenylacetaldehyde; 3'-AMP; 3'-cmp; 3'-GMP; 3-hydroxycinnamic acid; 3-Hydroxypropanoate; 3-(3-hydroxy-phenyl)propionate; 3'-UMP; 5-Dehydro-D-gluconate; 5-Methylthio-D-ribose; L-alanine-D-glutamate; L-alanine-D-glutamate-meso-2,6-diaminoheptanedioate; L-alanine-D-glutamate-meso-2,6-diaminoheptanedioate-D-alanine; L-alanine-L-glutamate; N-Acetyl-D-galactosamine 1-phosphate; N-Acetyl-D-glucosamine 1-phosphate; N-Acetylmuramate; 4-Amino-4-deoxy-L-arabinose modified core oligosaccharide lipid A; O-Acetyl-L-serine; silver; Agmatine; beta-Alanine; D-Alanine; L-Alanine; D-Allose; N-Acetyl-D-glucosamine(anhydrous)N-Acetylmuramic acid; L-Arabinose; aerobactin minus Fe3; Aerobactin; L-Arginine; L-Ascorbate; L-Asparagine; L-Aspartate; Chloramphenicol; core oligosaccharide lipid A; core oligosaccharide lipid A diphosphate; coprogen; coprogen unloaded (no Fe(III)); D-Carnitine; Cu+; Hydrogen cyanide; D-Cysteine; L-Cysteine; Deoxyadenosine; dAMP; Decanoate (n-C10:0); dCMP; dGMP; Dihydroxyacetone; dIMP; doxorubicin; dUMP; (enterobacterial common antigen)x4 core oligosaccharide lipid A; phosphoethanolamine KDO(2)-lipid (A); Enterochelin; D-Fructose 6-phosphate; Fe(III)dicitrate; ferric 2,3-dihydroxybenzoylserine; Fe(III)hydroxamate; Fe(III)hydoxamate, unloaded; Ferrichrome minus Fe(III); Fe-enterobactin; ferroxamine; ferroxamine minus Fe(3); fructoselysine; L-Fucose; fusidic acid; D-Glucose 1-phosphate; sn-Glycero-3-phosphocholine; sn-Glycero-3-phosphoethanolamine; Glycerophosphoglycerol; sn-Glycero-3-phospho-1-inositol; Glycerophosphoserine; beta D-Galactose; alpha-D-Galactose 1-phosphate; D-Galactarate; D-Galactonate; L-Galactonate; D-Glucosamine 6-phosphate; GDP; D-Glucuronate 1-phosphate; L-Glutamine; L-Glutamate; D-Glyceraldehyde; (R)-Glycerate; Glycerol 2-phosphate; GMP; hepta-acylated core oligosaccharide lipid A (E. coli); hepta-acylated KDO(2)-lipid (A); Hexadecenoate (n-C16:1); L-Histidine; L-Homoserine; Hexanoate (n-C6:0); L-Idonate; L-Isoleucine; IMP; KDO(2)-lipid IV(A); D-Lactate; L-Lactate; L-Leucine; KDO(2)-lipid (A); cold adapted KDO(2)-lipid (A); Lipoate; L-Lysine; L-Lyxose; D-Malate; L-Malate; Maltopentaose; Maltotetraose; 2(alpha-D-Mannosyl)-D-glycerate; D-Methionine; L-Methionine; L-methionine-R-sulfoxide; L-Methionine Sulfoxide; minocycline; myo-Inositol hexakisphosphate; S-Methyl-L-methionine; novobiocin; (O16 antigen)x4 core oligosaccharide lipid A; Superoxide anion; octanoate (n-C8:0); Phenylacetaldehyde; L-Phenylalanine; (R)-Pantothenate; L-Proline; L-Prolinylglycine; psicoselysine; O-Phospho-L-serine; Quinate; alpha-D-Ribose 5-phosphate; rifampin; D-Ribose; D-Sorbitol; D-Serine; L-Serine; sulfur dioxide; D-tartrate; L-tartrate; Thiocyanate; L-Threonine; L-Threonine O-3-phosphate.

Boundary reactions, extracellular space, leaves the system: L-Tryptophan; tetradecenoate (n-C14:1); tetracycline; L-Tyrosine; Phosphotyrosine; UDP-N-acetyl-D-glucosamine; UDP-N-acetyl-D-galactosamine; UDPglucose; UDPgalactose; UDP-D-glucuronate; UMP; L-Valine; Xanthosine 5'-phosphate; D-Xylose; L-Xylulose; Ferrioxamine-B-fe; Ferrioxamine-B; tricarballylate; Trithionate; 4-Hydroxy-L-threonine; Ferrioxamine-E-fe; Ferrioxamine-E; 2-3-dihydroxybenzoylserine trimer; Salmochelin-S4; Salmochelin-S2-Fe-III; L-Cystine; 2-3-dihydroxybenzoylserine trimer-Fe-III; Salmochelin-S4-Fe-III; D-Glycerate-2-phosphate; Formamide; Membrane LPS mixture; Salmochelin-SX; 2-Aminoethylphosphonate; Isocitrate; Phosphoenolpyruvate; O-antigen-x20-core-oligosaccharide-lipid-A; Undecaprenyl diphosphate galactose-rhamnose-mannose-abequose-acetyl; Salmochelin-S2; N-Ribosylnicotinamide; Aminoimidazole-riboside; 1-deoxy-D-xylulose; 3-Phospho-D-glycerate; Ferrioxamine-G-fe; Undecaprenyl diphosphate galactose-rhamnose-mannose-abequose; D-Tagatose; L-gulonate; residual-atoms-of-reaction-DMBZIDSYN; Ferrioxamine-G; Ribitol; D-Arabitol; Iron; KO-KDO-LIPID A; 3 Hydroxyphenylacetic acid; 4 Hydroxyphenylacetic acid; 3 Nitrotyramine; 6 Aminopenicillanic acid; Penicillin G; O6 antigen x4 core oligosaccharide lipid A; D-Arabinose; 4-Hydroxyphenylacetate.

Boundary reactions, extracellular space, both ways: D-Glucose; selenite; tungstate.

Boundary reactions, extracellular space, closed by default: Chitobiose.

Boundary reactions, periplasm, leaves the system: 2 3 2'3' Tetrakis beta hydroxymyristoyl D glucosaminyl 1 6 beta D glucosamine 1 4' bisphosphate.